Valine, leucine and isoleucine degradation in Streptococcus sp. A12
Subsystem of 1759399.3 (emmamglass/PATHGENN), a genome-scale metabolic model of Streptococcus sp. A12. It holds 10 reactions and 3 genes.
The model file names no subsystems; reactions are grouped by the subsystem or pathway that their identifiers have in BiGG, VMH, KEGG or MetaCyc, so a group may be only a fragment of its pathway.
The model names genes by KEGG entries, such as stra:ATM98_02195. These are probably homologs, not this organism's own genes.

reaction | equation | compartment | EC | gene rule | PMID
rxn38055_c: Valine Transaminase | 2-Oxoglutarate + L-Valine <=> L-Glutamate + 3-Methyl-2-oxobutanoate | cytosol | 2.6.1.42, 2.6.1.6 | stra:ATM98_02195 | -
rxn38053_c: Isoleucine Transaminase | L-Isoleucine + 2-Oxoglutarate <=> L-Glutamate + 3MOP | cytosol | 2.6.1.42 | stra:ATM98_02195 | -
rxn38054_c: BRANCHED-CHAINAMINOTRANSFERLEU-RXN | L-Leucine + 2-Oxoglutarate <=> L-Glutamate + 4MOP | cytosol | 2.6.1.42, 2.6.1.6, 2.6.1.67 | stra:ATM98_02195 | -
rxn35554_c: 3-methyl-2-oxobutanoate dehydrogenase, 4-Methyl-2-oxopentanoate transforming | 4MOP + TPP + H+ <=> 3-Methyl-1-hydroxybutyl-TPP + CO2 | cytosol | 1.2.4.4 | sta:STHERM_c19760 | -
rxn35553_c: 3-methyl-2-oxobutanoate dehydrogenase, 3-Methyl-2-oxopentanoate transforming | TPP + H+ + 3MOP <=> 2-Methyl-1-hydroxybutyl-TPP + CO2 | cytosol | 1.2.4.4 | sta:STHERM_c19760 | -
rxn35549_c: 3-methyl-2-oxobutanoate dehydrogenase | TPP + H+ + 3-Methyl-2-oxobutanoate <=> CO2 + 2-Methyl-1-hydroxypropyl-TPP | cytosol | 1.2.4.4 | sta:STHERM_c19760 | -
rxn35551_c: 3-methyl-2-oxobutanoate dehydrogenase, 2-Methyl-1-hydroxypropyl-ThPP transforming | 2-Methyl-1-hydroxypropyl-TPP + Lipoamide <=> TPP + S-(2-Methylpropionyl)-dihydrolipoamide | cytosol | 1.2.4.4 | sta:STHERM_c19760 | -
rxn02949_c: (S)-3-Hydroxyisobutyryl-CoA hydro-lyase | Methacrylyl-CoA + H2O <=> (S)-3-Hydroxyisobutyryl-CoA | cytosol | 4.2.1.17 | dex:HWD60_13890 | -
rxn35541_c: Enoyl-Coa Hydratase, 3-Hydroxyisovaleryl-Coa Forming | Dimethylacryloyl-CoA + H2O <=> 3-Hydroxyisovaleryl-CoA | cytosol | 4.2.1.17 | dex:HWD60_13890 | -
rxn37861_c: Unsaturated Acyl-Coa Hydratase | 2-methyl-3-hydroxy-butyryl-CoA <=> Tiglyl-CoA + H2O | cytosol | 4.2.1.17 | dex:HWD60_13890 | -

Genes: sta:STHERM_c19760, stra:ATM98_02195, dex:HWD60_13890